One subsystem of AGORA2 Escherichia coli 95 0941, a genome-scale metabolic model of Escherichia coli 95 0941, version 2.01: 20 reactions and 42 genes.

1. 2-Hydroxy-3-oxoadipate glyoxylate-lyase (carboxylating)
   2-Hydroxy-3-oxoadipate + CO2 <=> 2-Oxoglutarate + glyoxylate + H+  (cytosol)
   Genes: EC950941_RS0117815

2. glyoxalate carboligase, EC 4.1.1.47
   2 glyoxylate + H+ => 2-Hydroxy-3-oxopropanoate + CO2  (cytosol)
   Genes: WP_001096881.1 or EC950941_RS0108910

3. hydroxypyruvate isomerase, EC 5.3.1.22
   3-hydroxypyruvate <=> 2-Hydroxy-3-oxopropanoate  (cytosol)
   Genes: WP_000943556.1 or EC950941_RS0108915 or EC950941_RS0120030

4. tartronate semialdehyde reductase irreversible
   2-Hydroxy-3-oxopropanoate + H+ + NADH => D-glycerate + NAD+  (cytosol)
   Genes: (EC950941_RS0122200 or EC950941_RS0108920 or WP_000765839.1 or WP_001303675.1) or (WP_001303675.1 or EC950941_RS0122200 or EC950941_RS0108920 or WP_000765839.1)

5. Glycerate Kinase, EC 2.7.1.165, 2.7.1.31
   ATP + D-glycerate => D-Glycerate 2-phosphate + ADP + H+  (cytosol)
   Genes: WP_000789751.1 or EC950941_RS0114635 or EC950941_RS0118515

6. tartronate semialdehyde reductase, NADP, EC 1.1.1.60
   2-Hydroxy-3-oxopropanoate + H+ + NADPH <=> D-glycerate + NADP+  (cytosol)
   Genes: (WP_001303675.1 or EC950941_RS0122200 or EC950941_RS0108920 or WP_000765839.1) or (WP_001303675.1 or EC950941_RS0108920 or EC950941_RS0122200 or WP_000765839.1)

7. Glyoxylate Oxidase
   glyoxylate + H2O + NAD+ => 2 H+ + NADH + oxalate(2-)  (cytosol)
   Genes: WP_000115957.1 or WP_000153502.1 or WP_001075711.1 or WP_000183978.1

8. Glyoxylate synthase, reversible, EC 2.3.3.9
   CoA + H+ + L-malate <=> Acetyl-CoA + glyoxylate + H2O  (cytosol)
   Genes: 869674.3.4251_45.peg or 869674.3.782_44.peg

9. Formate Dehydrogenase, EC 1.2.1.2
   Formate + NAD+ => CO2 + NADH  (cytosol)
   Genes: EC950941_RS0113665 or (EC950941_RS0113650 or EC950941_RS0113655) or EC950941_RS0113660 or EC950941_RS0113790 or (EC950941_RS0103485 or EC950941_RS0103480) or EC950941_RS0103470 or EC950941_RS0103475 or EC950941_RS0103490

10. Glycolaldehyde dehydrogenase, EC 1.2.1.21
   glycolaldehyde + H2O + NAD+ <=> glycolate + 2 H+ + NADH  (cytosol)
   Genes: EC950941_RS0113340

11. Glycolate oxidase, EC 1.1.3.15
   glycolate + O2 => glyoxylate + Hydrogen peroxide  (cytosol)
   Genes: WP_000026117.1 or (EC950941_RS0121415 and unknown gene)

12. Glycolate oxidase, EC 1.1.3.15
   glycolate + Ubiquinone-8 => glyoxylate + Ubiquinol-8  (cytosol)
   Genes: EC950941_RS0121405 and EC950941_RS0121410 and EC950941_RS0121415

13. Glycolate oxidase, EC 1.1.3.15
   glycolate + Menaquinone 8 => glyoxylate + Menaquinol 8  (cytosol)
   Genes: EC950941_RS0121415 and EC950941_RS0121410 and EC950941_RS0121405

14. Glycolate oxidase, EC 1.1.3.15
   2-Demethylmenaquinone 8 + glycolate => 2-Demethylmenaquinol 8 + glyoxylate  (cytosol)
   Genes: EC950941_RS0121415 and EC950941_RS0121410 and EC950941_RS0121405

15. lacaldehyde reductase (S-propane-1,2-diol forming), EC 1.1.1.77
   H+ + (S)-lactaldehyde + NADH <=> (S)-propane-1,2-diol + NAD+  (cytosol)
   Genes: (EC950941_RS0120320 or WP_000013588.1) or (EC950941_RS0120320 or WP_000013588.1)

16. Phosphoglycolate Phosphatase, EC 3.1.3.18
   2-phosphonatoglycolate(3-) + H2O => glycolate + phosphate  (cytosol)
   Genes: WP_001031727.1 or EC950941_RS0100695

17. (R,R)-tartrate carboxy-lyase (D-glycerate-forming), irreversible
   H+ + L-tartrate => CO2 + D-glycerate  (cytosol)
   Genes: EC950941_RS0115460 and EC950941_RS0115460

18. L(+)-tartrate dehydratase, EC 4.2.1.32
   L-tartrate => H2O + Oxaloacetate  (cytosol)
   Genes: EC950941_RS0121875 or EC950941_RS0121870

19. tartrate dehydrogenase, EC 1.1.1.93
   NAD+ + L-tartrate <=> H+ + NADH + Oxaloglycolate  (cytosol)
   Genes: (EC950941_RS0115460 and EC950941_RS0115460) or (WP_000978509.1 or EC950941_RS0115460)

20. meso-Tartaric acid:NAD+ oxidoreductase, EC 1.1.1.93
   NAD+ + meso-Tartrate <=> H+ + NADH + Oxaloglycolate  (cytosol)
   Genes: (EC950941_RS0115460 and EC950941_RS0115460) or (EC950941_RS0115460 or WP_000978509.1)

Subsystem: Glyoxylate and dicarboxylate metabolism